D-galactose detoxification in Ectocarpus
Subsystem of 16bestgem Ectocarpus sp6 SP, a genome-scale metabolic model of Ectocarpus. It holds 3 reactions and 26 genes.

1. ATP:D-galactose 1-phosphotransferase
   α-D-galactopyranose + ATP ⇌ H+ + α-D-galactose 1-phosphate + ADP  (cytosol)
   Genes: (Ecto_sp6_S_contig18_5172_1) or (Ecto_sp6_S_contig395_11201_1 and Ecto_sp6_S_contig78_16819_1) or (Ecto_sp6_S_contig127_2514_1) or (Ecto_sp6_S_contig26_7955_1) or (Ecto_sp6_S_contig15_4131_1) or (Ecto_sp6_S_contig37_10796_1 and Ecto_sp6_S_contig37_10800_1 and Ecto_sp6_S_contig37_10794_1 and Ecto_sp6_S_contig37_10795_1 and Ecto_sp6_S_contig213_6690_1) or (Ecto_sp6_S_contig37_10794_1) or (Ecto_sp6_S_contig2_5824_1) or (Ecto_sp6_S_contig37_10795_1 and Ecto_sp6_S_contig37_10800_1) or (Ecto_sp6_S_contig127_2514_1 and Ecto_sp6_S_contig18_5172_1) or (Ecto_sp6_S_contig51_13589_1) or (Ecto_sp6_S_contig41_11915_1) or (Ecto_sp6_S_contig37_10796_1 and Ecto_sp6_S_contig2_5824_1 and Ecto_sp6_S_contig37_10800_1 and Ecto_sp6_S_contig51_13589_1 and Ecto_sp6_S_contig37_10794_1 and Ecto_sp6_S_contig37_10795_1 and Ecto_sp6_S_contig213_6690_1) or (Ecto_sp6_S_contig37_10800_1) or (Ecto_sp6_S_contig37_10802_1) or (Ecto_sp6_S_contig37_10795_1) or (Ecto_sp6_S_contig37_10796_1 and Ecto_sp6_S_contig2_5824_1 and Ecto_sp6_S_contig37_10801_1 and Ecto_sp6_S_contig37_10802_1 and Ecto_sp6_S_contig15_4131_1 and Ecto_sp6_S_contig37_10800_1 and Ecto_sp6_S_contig51_13589_1 and Ecto_sp6_S_contig37_10794_1 and Ecto_sp6_S_contig37_10795_1 and Ecto_sp6_S_contig37_10805_1 and Ecto_sp6_S_contig213_6690_1)

2. UTP:alpha-D-hexose-1-phosphate uridylyltransferase
   H+ + α-D-galactose 1-phosphate + UTP ⇌ UDP-α-D-galactose + diphosphate  (cytosol)
   Genes: (Ecto_sp6_S_contig100_726_1) or (Ecto_sp6_S_contig6_14558_1) or (Ecto_sp6_S_contig98_18805_1) or (Ecto_sp6_S_contig280_8506_1) or (Ecto_sp6_S_contig280_8506_1 and Ecto_sp6_S_contig173_5026_1 and Ecto_sp6_S_contig6_14558_1) or (Ecto_sp6_S_contig280_8506_1 and Ecto_sp6_S_contig173_5026_1) or (Ecto_sp6_S_contig156_4303_1) or (Ecto_sp6_S_contig395_11201_1 and Ecto_sp6_S_contig78_16819_1)

3. UDPglucose 4-epimerase
   UDP-α-D-glucose ⇌ UDP-α-D-galactose  (cytosol)
   Genes: (Ecto_sp6_S_contig98_18804_1) or (Ecto_sp6_S_contig90_18340_1) or (Ecto_sp6_S_contig33_9940_1) or (Ecto_sp6_S_contig90_18340_1 and Ecto_sp6_S_contig98_18804_1)

Genes: Ecto_sp6_S_contig18_5172_1, Ecto_sp6_S_contig395_11201_1, Ecto_sp6_S_contig78_16819_1, Ecto_sp6_S_contig127_2514_1, Ecto_sp6_S_contig26_7955_1, Ecto_sp6_S_contig15_4131_1, Ecto_sp6_S_contig37_10796_1, Ecto_sp6_S_contig37_10800_1, Ecto_sp6_S_contig37_10794_1, Ecto_sp6_S_contig37_10795_1, Ecto_sp6_S_contig213_6690_1, Ecto_sp6_S_contig2_5824_1, Ecto_sp6_S_contig51_13589_1, Ecto_sp6_S_contig41_11915_1, Ecto_sp6_S_contig37_10802_1, Ecto_sp6_S_contig37_10801_1, Ecto_sp6_S_contig37_10805_1, Ecto_sp6_S_contig98_18804_1, Ecto_sp6_S_contig90_18340_1, Ecto_sp6_S_contig33_9940_1, Ecto_sp6_S_contig100_726_1, Ecto_sp6_S_contig6_14558_1, Ecto_sp6_S_contig98_18805_1, Ecto_sp6_S_contig280_8506_1, Ecto_sp6_S_contig173_5026_1, Ecto_sp6_S_contig156_4303_1